One subsystem of AGORA2 Acinetobacter calcoaceticus PHEA 2, a genome-scale metabolic model of Acinetobacter calcoaceticus PHEA 2, version 2.01: 12 reactions and 9 genes.

1. acyl-carrier protein synthase, EC 2.7.8.7
   apoprotein + CoA -> acyl carrier protein + H+ + adenosine 3,5-bismonophosphate(4-)  (cytosol)
   MetaNetX MNXR81542

2. ATP:Pantothenate 4-Phosphotransferase, EC 2.7.1.33
   ATP + pantetheine <-> ADP + H+ + Pantetheine 4-phosphate  (cytosol)
   Genes: 871585.3.63_9.peg
   MetaNetX MNXR5843

3. Phosphopantetheine Adenylyltransferase (Ec 2.7.7.3)
   ATP + H+ + Pantetheine 4-phosphate -> Dephospho-CoA + Diphosphate  (cytosol)
   Genes: 871585.3.111_15.peg
   MetaNetX MNXR4514

4. Dephospho Coenzyme A Kinase, EC 2.7.1.24
   ATP + Dephospho-CoA -> ADP + CoA + H+  (cytosol)
   Genes: 871585.3.3231_12.peg
   Rhea 18248; KEGG R00130; MetaNetX MNXR97762

5. 2 dehydropantoate formaldehyde lyase 3 methyl 2 oxobutanoate forming
   2-Dehydropantoate <-> 3-methyl-2-oxobutanoate + formaldehyde  (cytosol)
   Genes: g.3519.peg.892
   MetaNetX MNXR7147

6. 3-methyl-2-oxobutanoate hydroxymethyltransferase, EC 2.1.2.11
   3-methyl-2-oxobutanoate + H2O + 5,10-Methylenetetrahydrofolate -> 2-Dehydropantoate + 5,6,7,8-Tetrahydrofolate  (cytosol)
   Genes: 871585.3.3486.peg
   MetaNetX MNXR3626

7. 2 dehydropantoate 2 reductase, EC 1.1.1.169
   2-Dehydropantoate + H+ + NADPH <-> NADP+ + (R)-Pantoate  (cytosol)
   Genes: g.3519.peg.2214
   MetaNetX MNXR1788

8. pantothenate synthase, EC 6.3.2.1
   beta-alanine + ATP + (R)-Pantoate -> AMP + H+ + (R)-Pantothenate + Diphosphate  (cytosol)
   Genes: 871585.3.3487.peg
   MetaNetX MNXR4088

9. Pantothenate Kinase, EC 2.7.1.33
   ATP + (R)-Pantothenate -> D-4-Phosphopantothenate + ADP + H+  (cytosol)
   Genes: 871585.3.63_9.peg
   Rhea 16376; KEGG R03018; MetaNetX MNXR103050

10. Phosphopantothenate-Cysteine Ligase, EC 6.3.2.-, 6.3.2.5
   D-4-Phosphopantothenate + ATP + L-cysteine -> N-((R)-4-Phosphopantothenoyl)-L-cysteine + AMP + H+ + Diphosphate  (cytosol)
   Genes: 871585.3.peg.2379
   Rhea 25159; KEGG R04230; MetaNetX MNXR103120

11. Phosphopantothenoylcysteine Decarboxylase, EC 4.1.1.36
   N-((R)-4-Phosphopantothenoyl)-L-cysteine + H+ -> CO2 + Pantetheine 4-phosphate  (cytosol)
   Genes: 871585.3.2379.peg
   Rhea 16796; KEGG R03269; MetaNetX MNXR103098

12. (R)-4-Phosphopantothenate:L-Cysteine Ligase Ec:6.3.2.5
   D-4-Phosphopantothenate + CTP + L-cysteine -> N-((R)-4-Phosphopantothenoyl)-L-cysteine + CMP + H+ + Diphosphate  (cytosol)
   Genes: 871585.3.2379.peg
   MetaNetX MNXR4400

Subsystem: CoA synthesis